Aliivibrio_sp_A26_bc70_testmultiplegenomes (TheMEMOLab/SalmonMicrobialGenomeAtlas_SMGA): Terpenoid backbone biosynthesis
Organism: an organism or community that the file does not name
12 reactions and 10 genes.
The model file names no subsystems; reactions are grouped by the subsystem or pathway that their identifiers have in BiGG, VMH, KEGG or MetaCyc, so a group may be only a fragment of its pathway.

- 2 H+ + 2 Nicotinamide adenine dinucleotide phosphate - reduced + Hydroxymethylglutaryl CoA => 2 Nicotinamide adenine dinucleotide phosphate + Coenzyme A + mev_R in the cytosol. Mevalonate NADP plus oxidoreductase CoA acylating (EC 1.1.1.34), encoded by Aliivibrio_sp._A26_bc70__testmultiplegenomes.RAST.CDS.3882.
- CTP + 2-C-methyl-D-erythritol 4-phosphate => Diphosphate + 4-(cytidine 5'-diphospho)-2-C-methyl-D-erythritol in the cytosol. CTP 2 C Methyl D erythritol 4 phosphate cytidylyltransferase (EC 2.7.7.60), encoded by Aliivibrio_sp._A26_bc70__testmultiplegenomes.RAST.CDS.640.
- ATP + 4-(cytidine 5'-diphospho)-2-C-methyl-D-erythritol => H+ + ADP + 2-phospho-4-(cytidine 5'-diphospho)-2-C-methyl-D-erythritol in the cytosol. ATP 4 Cytidine 5 diphospho 2 C methyl D erythritol 2 phosphotransferase (EC 2.7.1.148), encoded by Aliivibrio_sp._A26_bc70__testmultiplegenomes.RAST.CDS.2098.
- 2-phospho-4-(cytidine 5'-diphospho)-2-C-methyl-D-erythritol <=> CMP + 2-C-methyl-D-erythritol 2,4-cyclodiphosphate in the cytosol. 2 Phospho 4 cytidine 5 diphospho 2 C methyl D erythritol CMP lyase cyclizing (EC 4.6.1.12), encoded by Aliivibrio_sp._A26_bc70__testmultiplegenomes.RAST.CDS.641.
- Nicotinamide adenine dinucleotide phosphate + 2-C-methyl-D-erythritol 4-phosphate <=> H+ + Nicotinamide adenine dinucleotide phosphate - reduced + 1-deoxy-D-xylulose 5-phosphate in the cytosol. 1 Deoxy D xylulose 5 phosphate isomeroreductase (EC 1.1.1.267), encoded by Aliivibrio_sp._A26_bc70__testmultiplegenomes.RAST.CDS.722.
- H+ + Nicotinamide adenine dinucleotide phosphate - reduced + 1-hydroxy-2-methyl-2-(E)-butenyl 4-diphosphate => H2O + Nicotinamide adenine dinucleotide phosphate + Isopentenyl diphosphate in the cytosol. isopentenyl diphosphate NADP plus oxidoreductase (EC 1.17.1.2), encoded by Aliivibrio_sp._A26_bc70__testmultiplegenomes.RAST.CDS.2416.
- Isopentenyl diphosphate <=> Dimethylallyl diphosphate in the cytosol. Isopentenyl diphosphate delta3 delta2 isomerase (EC 5.3.3.2), encoded by Aliivibrio_sp._A26_bc70__testmultiplegenomes.RAST.CDS.3644 or Aliivibrio_sp._A26_bc70__testmultiplegenomes.RAST.CDS.528.
- Isopentenyl diphosphate + Dimethylallyl diphosphate => H+ + Diphosphate + Geranyl diphosphate in the cytosol. GPPSYN RXN (EC 2.5.1.1), encoded by Aliivibrio_sp._A26_bc70__testmultiplegenomes.RAST.CDS.2153.
- Isopentenyl diphosphate + Geranyl diphosphate => H+ + Diphosphate + Farnesyl diphosphate in the cytosol. Geranyl diphosphate isopentenyl diphosphate geranyltrans transferase (EC 2.5.1.10), encoded by Aliivibrio_sp._A26_bc70__testmultiplegenomes.RAST.CDS.2153.
- 5 Isopentenyl diphosphate + Farnesyl diphosphate => 5 H+ + 5 Diphosphate + All-trans-Octaprenyl diphosphate in the cytosol. 2E 6E farnesyl diphosphate isopentenyl diphosphate farnesyltranstransferase adding 5 isopentenyl units (EC 2.5.1.90), encoded by Aliivibrio_sp._A26_bc70__testmultiplegenomes.RAST.CDS.2616.
- 7 Isopentenyl diphosphate + Trans,trans,cis-Geranylgeranyl diphosphate => 7 H+ + 7 Diphosphate + Undecaprenyl diphosphate in the cytosol. 2E 6E farnesyl diphosphate isopentenyl diphosphate cistransferase adding 8 isopentenyl units (EC 2.5.1.31), encoded by unknown gene.
- H+ + Nicotinamide adenine dinucleotide - reduced + 1-hydroxy-2-methyl-2-(E)-butenyl 4-diphosphate => H2O + Nicotinamide adenine dinucleotide + Dimethylallyl diphosphate in the cytosol. R08210 (EC 1.17.1.2), encoded by Aliivibrio_sp._A26_bc70__testmultiplegenomes.RAST.CDS.2416.

Genes: Aliivibrio_sp._A26_bc70__testmultiplegenomes.RAST.CDS.3644, Aliivibrio_sp._A26_bc70__testmultiplegenomes.RAST.CDS.528, Aliivibrio_sp._A26_bc70__testmultiplegenomes.RAST.CDS.2153, Aliivibrio_sp._A26_bc70__testmultiplegenomes.RAST.CDS.3882, Aliivibrio_sp._A26_bc70__testmultiplegenomes.RAST.CDS.640, Aliivibrio_sp._A26_bc70__testmultiplegenomes.RAST.CDS.2098, Aliivibrio_sp._A26_bc70__testmultiplegenomes.RAST.CDS.641, Aliivibrio_sp._A26_bc70__testmultiplegenomes.RAST.CDS.722, Aliivibrio_sp._A26_bc70__testmultiplegenomes.RAST.CDS.2416, Aliivibrio_sp._A26_bc70__testmultiplegenomes.RAST.CDS.2616